One carbon pool by folate in an organism or community that the file does not name
Subsystem of SRR9206338.asm1 (Gibbons-Lab/2021_microbiome_course_data), a genome-scale metabolic model of an organism or community that the file does not name. It holds 3 reactions and 5 genes.
The model file names no subsystems; reactions are grouped by the subsystem or pathway that their identifiers have in BiGG, VMH, KEGG or MetaCyc, so a group may be only a fragment of its pathway.

reaction | equation | compartment | EC | gene rule | PMID
DHFR2i: Dihydrofolate reductase (NAD+) | 7,8-Dihydrofolate + H+ + NADH → NAD+ + 5,6,7,8-Tetrahydrofolate | cytosol | 1.5.1.3 | k141_21_5 or k141_21_6 | -
GCCb: Glycine cleavage complex | S Aminomethyldihydrolipoylprotein CH6NS2X + 5,6,7,8-Tetrahydrofolate → Dihydrolipolprotein H2S2X + 5,10-Methylenetetrahydrofolate + Ammonium | cytosol | 2.1.2.10 | k141_3_15 or k141_48_28 | -
FGFT_1 | N1-(5-Phospho-D-ribosyl)glycinamide + H2O + 5,10-Methenyltetrahydrofolate → N2-Formyl-N1-(5-phospho-D-ribosyl)glycinamide + 2 H+ + 5,6,7,8-Tetrahydrofolate | cytosol | - | k141_24_16 | -

Genes: k141_21_5, k141_21_6, k141_24_16, k141_3_15, k141_48_28